1633135.0 (lanl/friendlyNets): genome-scale metabolic model of Desulfosporosinus cupriresistens
File 1633135.0.xml in the GitHub repository lanl/friendlyNets.

The model has 1105 reactions, 1066 metabolites and 919 genes. Metabolites by compartment: cytosol 964, extracellular space 102.
The model file names no subsystems; reactions are grouped by the subsystem or pathway that their identifiers have in BiGG, VMH, KEGG or MetaCyc, so a group may be only a fragment of its pathway.

Subsystems (reactions, genes):
- Reactions with no subsystem: 229, 228
- Transport: 115, 161
- Exchange and demand reactions: 105, 0
- Purine metabolism: 63, 56
- Pyrimidine metabolism: 52, 35
- Porphyrin and chlorophyll metabolism: 37, 31
- Fatty acid biosynthesis: 24, 11
- Arginine and proline metabolism: 22, 28
- Glycine, serine and threonine metabolism: 20, 35
- Cysteine and methionine metabolism: 18, 24
- Phenylalanine, tyrosine and tryptophan biosynthesis: 18, 22
- Alanine, aspartate and glutamate metabolism: 17, 29
- Nicotinate and nicotinamide metabolism: 17, 17
- Ubiquinone and other terpenoid-quinone biosynthesis: 16, 16
- Lysine biosynthesis: 15, 13
- Histidine metabolism: 14, 14
- Folate biosynthesis: 13, 11
- Pantothenate and CoA biosynthesis: 13, 11
- Amino sugar and nucleotide sugar metabolism: 12, 13
- Terpenoid backbone biosynthesis: 12, 9
- Valine, leucine and isoleucine biosynthesis: 11, 16
- Pentose phosphate pathway: 11, 10
- One carbon pool by folate: 10, 8
- Glyoxylate and dicarboxylate metabolism: 9, 17
- Riboflavin metabolism: 9, 6
- Thiamine metabolism: 9, 11
- Glycolysis / Gluconeogenesis: 9, 21
- Citrate cycle (TCA cycle): 8, 15
- Peptidoglycan biosynthesis: 7, 5
- Starch and sucrose metabolism: 7, 8
- Fatty Acid Degradation: 7, 4
- molybdenum cofactor biosynthesis: 7, 10
- Biotin metabolism: 6, 5
- Vitamin B6 metabolism: 6, 6
- biotin biosynthesis I: 6, 9
- Methane metabolism: 5, 6
- Nitrogen metabolism: 5, 9
- Pyruvate metabolism: 5, 11
- Galactose metabolism: 5, 8
- Propanoate metabolism: 5, 10
- Lysine degradation: 4, 3
- Phenylalanine metabolism: 4, 18
- Glycerophospholipid metabolism: 4, 3
- superpathway of chorismate metabolism: 4, 2
- cyanophycin metabolism: 4, 2
- Pentose and glucuronate interconversions: 3, 6
- Valine, leucine and isoleucine degradation: 3, 1
- Tryptophan metabolism: 3, 2
- Butanoate metabolism: 3, 3
- D-Glutamine and D-glutamate metabolism: 3, 3
- 6-hydroxymethyl-dihydropterin diphosphate biosynthesis II (Methanocaldococcus): 3, 0
- ubiquinol-8 biosynthesis (eukaryotic): 3, 0
- glycine biosynthesis II: 3, 0
- Benzoate degradation: 2, 2
- glycerol-3-phosphate to cytochrome bo oxidase electron transfer: 2, 3
- Taurine and hypotaurine metabolism: 2, 2
- Streptomycin biosynthesis: 2, 2
- Sulfur metabolism: 2, 4
- Carbon fixation in photosynthetic organisms: 2, 4
- Lipoic acid metabolism: 2, 3
- C5-Branched dibasic acid metabolism: 2, 3
- Fructose and mannose metabolism: 2, 2
- Glutathione metabolism: 2, 5
- ATP biosynthesis: 2, 10
- adenosylcobalamin biosynthesis II (aerobic): 2, 1
- D-Alanine metabolism: 2, 4
- Glycerolipid metabolism: 2, 6
- beta-Alanine metabolism: 2, 2
- long-chain fatty acid activation: 2, 1
- Lipopolysaccharide biosynthesis: 2, 3
- thiazole biosynthesis II (aerobic bacteria): 2, 2
- bis(guanylyl molybdenum cofactor) biosynthesis: 2, 1
- reductive acetyl coenzyme A pathway I (homoacetogenic bacteria): 2, 5
- Phosphonate and phosphinate metabolism: 2, 5
- L-methionine biosynthesis I: 2, 0
- (aminomethyl)phosphonate degradation: 1, 1
- poly(ribitol phosphate) wall teichoic acid biosynthesis I (B. subtilis): 1, 1
- Cyanoamino acid metabolism: 1, 1
- L-lysine biosynthesis I: 1, 2
- citrate lyase activation: 1, 2
- Aminobenzoate degradation: 1, 1
- superoxide radicals degradation: 1, 1
- Aminoacyl-tRNA biosynthesis: 1, 1
- rubber biosynthesis: 1, 1
- Tyrosine metabolism: 1, 1
- acetoin degradation: 1, 2
- ophiobolin F biosynthesis: 1, 3
- enterobacterial common antigen biosynthesis: 1, 1
- aerobic respiration I (cytochrome c): 1, 3
- Selenocompound metabolism: 1, 1
- Fatty acid elongation: 1, 2
- Carbon fixation pathways in prokaryotes: 1, 1
- Styrene degradation: 1, 1
- trehalose biosynthesis I: 1, 1
- 9-decynoate biosynthesis: 1, 2
- sedoheptulose bisphosphate bypass: 1, 2
- thiamine diphosphate biosynthesis I (E. coli): 1, 2
- cytidylyl molybdenum cofactor biosynthesis: 1, 1
- prenylated FMNH2 biosynthesis: 1, 1
- biotin biosynthesis II: 1, 1
- thiazole biosynthesis I (facultative anaerobic bacteria): 1, 1
- guanylyl molybdenum cofactor biosynthesis: 1, 1
- pyruvate fermentation to acetate and lactate I: 1, 1
- S-methyl-5'-thioadenosine degradation III: 1, 1
- bis(tungstenpterin) cofactor biosynthesis: 1, 4
- methylerythritol phosphate pathway I: 1, 1
- superpathway of menaquinol-8 biosynthesis II: 1, 1
- methanogenesis from methanol: 1, 1
- glycogen degradation I: 1, 1
- L-lysine degradation VII: 1, 0
- adenosylcobalamin biosynthesis I (anaerobic): 1, 0
- superpathway of pentose and pentitol degradation: 1, 0
- L-cysteine degradation II: 1, 0

Biomass reaction biomass: 0.00309563 glycerol teichoic acid (n=45), linked, unsubstituted + 0.0251172 Phosphatidylglycerol dioctadecanoyl + 0.00719528 Heme + 0.0251172 Stearoylcardiolipin (B. subtilis) + 0.00309563 glycerol teichoic acid (n=45), linked, D-ala substituted + 0.00309563 tcam + 0.00309563 Stearoyllipoteichoic acid (n=24), linked, D-alanine substituted + 0.00309563 glycerol teichoic acid (n=45), linked, glucose substituted + 0.0116907 dGTP + 0.00719528 S-Adenosyl-L-methionine + 0.409331 Glycine + 0.176189 L-Phenylalanine + RNA transcription + Protein biosynthesis + 0.00719528 Siroheme + 0.161028 L-Proline + 0.00719528 Calomide + 0.00719528 Mn2+ + 0.00719528 Tetrahydrofolate + 0.00719528 FAD + 0.0544956 L-Tryptophan + 0.0151845 TTP + 0.0424026 GTP + 0.11104 L-Tyrosine + 0.186842 L-Threonine + 0.00309563 Stearoyllipoteichoic acid (n=24), linked, unsubstituted + 0.267561 L-Alanine + 0.00719528 Sulfate + 0.0261242 CTP + 0.00309563 Stearoyllipoteichoic acid (n=24), linked, glucose substituted + 0.261005 L-Glutamine + 0.0251172 phosphatidylethanolamine dioctadecanoyl + 41.2914 ATP + 0.00719528 NADP + 0.056954 L-Cysteine + 0.00719528 Fe2+ + 0.00719528 BIOT + 0.193398 L-Arginine + 0.00719528 Putrescine + 0.34746 L-Leucine + 0.00719528 UDP-N-acetylglucosamine + 0.00719528 CoA + 0.00719528 ACP + 0.00719528 Spermidine + 0.00309563 Stearoyllipoteichoic acid (n=24), linked, N-acetyl-D-glucosamine + 0.148326 L-Aspartate + 0.00719528 TPP + 0.00719528 Mg + 0.00309563 Bactoprenyl diphosphate + 0.00719528 NAD + DNA replication + 0.261005 L-Glutamate + 0.00309563 Peptidoglycan polymer (n subunits) + 0.0151845 dATP + 0.00719528 FMN + 0.00719528 Ca2+ + 0.00719528 K+ + 0.216753 L-Serine + 0.00719528 GSH + 0.00719528 Zn2+ + 0.00719528 Menaquinone 8 + 0.307716 L-Valine + 0.148326 L-Asparagine + 41.257 H+ + 0.0819482 L-Histidine + 0.113498 L-Methionine + 0.00719528 Cl- + 0.0116907 dCTP + 0.00719528 Riboflavin + 0.270429 L-Isoleucine + 0.0282247 UTP + 0.00719528 5-Methyltetrahydrofolate + 0.00719528 fe3 + 0.323695 L-Lysine + 0.00719528 10-Formyltetrahydrofolate + 0.00719528 Ubiquinone-8 + 0.00719528 Co2+ + 0.00719528 Cu2+ + 0.00719528 Pyridoxal phosphate + 0.00719528 2-Demethylmenaquinone 8 => Biomass + 0.00719528 Cobinamide + 41.2498 Phosphate + 0.00719528 apo-ACP + 0.00719528 Dimethylbenzimidazole + 41.257 ADP + 0.0123825 Peptidoglycan polymer (n-1 subunits) + 45.354 H2O + 0.184897 PPi